A KEGG organism pathway
Organism: Acidithiobacillus caldus SM-1 (Prokaryotes > Bacteria > other Pseudomonadota > Acidithiobacillus)
Genes are placed on KEGG's reference pathway by orthology. The organism may not use every step.

Reaction sequence 1:
(1) Pyruvate => (S)-2-Acetolactate. (S)-2-Acetolactate + CO2 <=> 2 Pyruvate (R00226, EC 2.2.1.6). Catalysed by acetolactate synthase I/II/III large subunit: Atc_1766; acetolactate synthase I/III small subunit: Atc_1765.
(2) (S)-2-Acetolactate <=> 3-Hydroxy-3-methyl-2-oxobutanoic acid (R05071, EC 1.1.1.86). Catalysed by ketol-acid reductoisomerase: Atc_1764.
(3) 3-Hydroxy-3-methyl-2-oxobutanoic acid => (R)-2,3-Dihydroxy-3-methylbutanoate. (R)-2,3-Dihydroxy-3-methylbutanoate + NADP+ <=> 3-Hydroxy-3-methyl-2-oxobutanoic acid + NADPH + H+ (R04440, EC 1.1.1.86). Catalysed by ketol-acid reductoisomerase: Atc_1764.
Alternative to steps 2-3: (S)-2-Acetolactate => (R)-2,3-Dihydroxy-3-methylbutanoate. (R)-2,3-Dihydroxy-3-methylbutanoate + NADP+ <=> (S)-2-Acetolactate + NADPH + H+ (R04439, EC 1.1.1.86). Catalysed by ketol-acid reductoisomerase: Atc_1764.
(4) (R)-2,3-Dihydroxy-3-methylbutanoate => 3-Methyl-2-oxobutanoic acid. (R)-2,3-Dihydroxy-3-methylbutanoate <=> 3-Methyl-2-oxobutanoic acid + H2O (R04441, EC 4.2.1.9). Catalysed by dihydroxy-acid dehydratase: Atc_0816, Atc_1044.
(5) 3-Methyl-2-oxobutanoic acid <=> L-Valine. L-Valine + 2-Oxoglutarate <=> 3-Methyl-2-oxobutanoic acid + L-Glutamate (R01214, EC 2.6.1.42). Catalysed by branched-chain amino acid aminotransferase: Atc_1972.
(6) New starting compound: 2-Oxobutanoate => (S)-2-Aceto-2-hydroxybutanoate. Pyruvate + 2-Oxobutanoate <=> (S)-2-Aceto-2-hydroxybutanoate + CO2 (R08648, EC 2.2.1.6). Catalysed by acetolactate synthase I/II/III large subunit: Atc_1766; acetolactate synthase I/III small subunit: Atc_1765.
(7) (S)-2-Aceto-2-hydroxybutanoate <=> (R)-3-Hydroxy-3-methyl-2-oxopentanoate (R05069, EC 1.1.1.86). Catalysed by ketol-acid reductoisomerase: Atc_1764.
(8) (R)-3-Hydroxy-3-methyl-2-oxopentanoate => (R)-2,3-Dihydroxy-3-methylpentanoate. (R)-2,3-Dihydroxy-3-methylpentanoate + NADP+ <=> (R)-3-Hydroxy-3-methyl-2-oxopentanoate + NADPH + H+ (R05068, EC 1.1.1.86). Catalysed by ketol-acid reductoisomerase: Atc_1764.
(9) (R)-2,3-Dihydroxy-3-methylpentanoate => (S)-3-Methyl-2-oxopentanoic acid. (R)-2,3-Dihydroxy-3-methylpentanoate <=> (S)-3-Methyl-2-oxopentanoic acid + H2O (R05070, EC 4.2.1.9). Catalysed by dihydroxy-acid dehydratase: Atc_0816, Atc_1044.
(10) (S)-3-Methyl-2-oxopentanoic acid <=> L-Isoleucine. L-Isoleucine + 2-Oxoglutarate <=> (S)-3-Methyl-2-oxopentanoic acid + L-Glutamate (R02199, EC 2.6.1.42). Catalysed by branched-chain amino acid aminotransferase: Atc_1972.

Reaction sequence 2:
(1) L-Aspartate => 4-Phospho-L-aspartate. ATP + L-Aspartate <=> ADP + 4-Phospho-L-aspartate (R00480, EC 2.7.2.4). Catalysed by aspartate kinase: Atc_2450.
(2) 4-Phospho-L-aspartate => L-Aspartate 4-semialdehyde. L-Aspartate 4-semialdehyde + Orthophosphate + NADP+ <=> 4-Phospho-L-aspartate + NADPH + H+ (R02291, EC 1.2.1.11). Catalysed by aspartate-semialdehyde dehydrogenase: Atc_2176.
(3) L-Aspartate 4-semialdehyde => (2S,4S)-4-Hydroxy-2,3,4,5-tetrahydrodipicolinate. L-Aspartate 4-semialdehyde + Pyruvate <=> (2S,4S)-4-Hydroxy-2,3,4,5-tetrahydrodipicolinate + H2O (R10147, EC 4.3.3.7). Catalysed by 4-hydroxy-tetrahydrodipicolinate synthase: Atc_2202.
(4) (2S,4S)-4-Hydroxy-2,3,4,5-tetrahydrodipicolinate => 2,3,4,5-Tetrahydrodipicolinate. 2,3,4,5-Tetrahydrodipicolinate + NAD+ + H2O <=> (2S,4S)-4-Hydroxy-2,3,4,5-tetrahydrodipicolinate + NADH + H+ (R04198, EC 1.17.1.8). Catalysed by 4-hydroxy-tetrahydrodipicolinate reductase: Atc_2503. Alternatively: 2,3,4,5-Tetrahydrodipicolinate + NADP+ + H2O <=> (2S,4S)-4-Hydroxy-2,3,4,5-tetrahydrodipicolinate + NADPH + H+ (R04199, EC 1.17.1.8). Catalysed by 4-hydroxy-tetrahydrodipicolinate reductase: Atc_2503.
(5) 2,3,4,5-Tetrahydrodipicolinate => N-Succinyl-2-L-amino-6-oxoheptanedioate. Succinyl-CoA + 2,3,4,5-Tetrahydrodipicolinate + H2O <=> CoA + N-Succinyl-2-L-amino-6-oxoheptanedioate (R04365, EC 2.3.1.117). Catalysed by 2,3,4,5-tetrahydropyridine-2,6-dicarboxylate N-succinyltransferase: Atc_1334.
(6) N-Succinyl-2-L-amino-6-oxoheptanedioate => N-Succinyl-LL-2,6-diaminoheptanedioate. N-Succinyl-LL-2,6-diaminoheptanedioate + 2-Oxoglutarate <=> N-Succinyl-2-L-amino-6-oxoheptanedioate + L-Glutamate (R04475, EC 2.6.1.17). Catalysed by acetylornithine/N-succinyldiaminopimelate aminotransferase: Atc_2451; N-succinyldiaminopimelate aminotransferase: Atc_1335.
(7) N-Succinyl-LL-2,6-diaminoheptanedioate => LL-2,6-Diaminoheptanedioate. N-Succinyl-LL-2,6-diaminoheptanedioate + H2O <=> Succinate + LL-2,6-Diaminoheptanedioate (R02734, EC 3.5.1.18). Catalysed by succinyl-diaminopimelate desuccinylase: Atc_1333.
(8) LL-2,6-Diaminoheptanedioate <=> meso-2,6-Diaminoheptanedioate (R02735, EC 5.1.1.7). Catalysed by diaminopimelate epimerase: Atc_0482.
(9) meso-2,6-Diaminoheptanedioate => L-Lysine. meso-2,6-Diaminoheptanedioate <=> L-Lysine + CO2 (R00451, EC 4.1.1.20). Catalysed by diaminopimelate decarboxylase: Atc_2704.

Reaction sequence 3 (genes listed for only part of it):
(1) L-Aspartate => 4-Phospho-L-aspartate. Reaction R00480 (Atc_2450), as in step 1 of reaction sequence 2.
(2) 4-Phospho-L-aspartate => L-Aspartate 4-semialdehyde. Reaction R02291 (Atc_2176), as in step 2 of reaction sequence 2.
(3) L-Aspartate 4-semialdehyde => L-Homoserine. L-Homoserine + NAD+ <=> L-Aspartate 4-semialdehyde + NADH + H+ (R01773, EC 1.1.1.3). Catalysed by homoserine dehydrogenase: Atc_0310. Alternatively: L-Homoserine + NADP+ <=> L-Aspartate 4-semialdehyde + NADPH + H+ (R01775, EC 1.1.1.3). Catalysed by homoserine dehydrogenase: Atc_0310.
(4) L-Homoserine => O-Succinyl-L-homoserine. Succinyl-CoA + L-Homoserine <=> CoA + O-Succinyl-L-homoserine (R01777, EC 2.3.1.46). Catalysed by homoserine O-acetyltransferase/O-succinyltransferase: Atc_2675.
(5) O-Succinyl-L-homoserine => L-Cystathionine. O-Succinyl-L-homoserine + L-Cysteine <=> L-Cystathionine + Succinate (R03260, EC 2.5.1.48). Catalysed by cystathionine gamma-synthase: Atc_m067.
(6) From the product of step 3: L-Homoserine => O-Phospho-L-homoserine. ATP + L-Homoserine <=> ADP + O-Phospho-L-homoserine (R01771, EC 2.7.1.39). Catalysed by homoserine kinase type II: Atc_2709.
(7) O-Phospho-L-homoserine => L-Cystathionine. Reaction R13363. No gene is listed for this step.
(8) L-Cystathionine => L-Homocysteine. L-Cystathionine + H2O <=> L-Homocysteine + Ammonia + Pyruvate (R01286, EC 4.4.1.13). Catalysed by cysteine-S-conjugate beta-lyase: Atc_2633.
(9) L-Homocysteine => L-Methionine. 5-Methyltetrahydropteroyltri-L-glutamate + L-Homocysteine <=> Tetrahydropteroyltri-L-glutamate + L-Methionine (R04405, EC 2.1.1.14). Catalysed by 5-methyltetrahydropteroyltriglutamate--homocysteine methyltransferase: Atc_2679.

Reaction sequence 4:
(1) 5-Phospho-alpha-D-ribose 1-diphosphate => 1-(5-Phospho-D-ribosyl)-ATP. 1-(5-Phospho-D-ribosyl)-ATP + Diphosphate <=> ATP + 5-Phospho-alpha-D-ribose 1-diphosphate (R01071, EC 2.4.2.17). Catalysed by ATP phosphoribosyltransferase: Atc_0356; ATP phosphoribosyltransferase regulatory subunit: Atc_1786.
(2) 1-(5-Phospho-D-ribosyl)-ATP => Phosphoribosyl-AMP. 1-(5-Phospho-D-ribosyl)-ATP + H2O <=> Phosphoribosyl-AMP + Diphosphate (R04035, EC 3.6.1.31). Catalysed by phosphoribosyl-AMP cyclohydrolase / phosphoribosyl-ATP pyrophosphohydrolase: Atc_0349.
(3) Phosphoribosyl-AMP => 5-(5-Phospho-D-ribosylaminoformimino)-1-(5-phosphoribosyl)-imidazole-4-carboxamide. Phosphoribosyl-AMP + H2O <=> 5-(5-Phospho-D-ribosylaminoformimino)-1-(5-phosphoribosyl)-imidazole-4-carboxamide (R04037, EC 3.5.4.19). Catalysed by phosphoribosyl-AMP cyclohydrolase / phosphoribosyl-ATP pyrophosphohydrolase: Atc_0349.
(4) 5-(5-Phospho-D-ribosylaminoformimino)-1-(5-phosphoribosyl)-imidazole-4-carboxamide <=> N-(5'-Phospho-D-1'-ribulosylformimino)-5-amino-1-(5''-phospho-D-ribosyl)-4-imidazolecarboxamide (R04640, EC 5.3.1.16). Catalysed by phosphoribosylformimino-5-aminoimidazole carboxamide ribotide isomerase: Atc_0351.
(5) N-(5'-Phospho-D-1'-ribulosylformimino)-5-amino-1-(5''-phospho-D-ribosyl)-4-imidazolecarboxamide => D-erythro-1-(Imidazol-4-yl)glycerol 3-phosphate. N-(5'-Phospho-D-1'-ribulosylformimino)-5-amino-1-(5''-phospho-D-ribosyl)-4-imidazolecarboxamide + L-Glutamine <=> D-erythro-1-(Imidazol-4-yl)glycerol 3-phosphate + 1-(5'-Phosphoribosyl)-5-amino-4-imidazolecarboxamide + L-Glutamate (R04558, EC 4.3.2.10). Catalysed by imidazole glycerol-phosphate synthase subunit HisF: Atc_0350; imidazole glycerol-phosphate synthase subunit HisH: Atc_0352.
(6) D-erythro-1-(Imidazol-4-yl)glycerol 3-phosphate => 3-(Imidazol-4-yl)-2-oxopropyl phosphate. D-erythro-1-(Imidazol-4-yl)glycerol 3-phosphate <=> 3-(Imidazol-4-yl)-2-oxopropyl phosphate + H2O (R03457, EC 4.2.1.19). Catalysed by imidazoleglycerol-phosphate dehydratase: Atc_0353.
(7) 3-(Imidazol-4-yl)-2-oxopropyl phosphate => L-Histidinol phosphate. L-Histidinol phosphate + 2-Oxoglutarate <=> 3-(Imidazol-4-yl)-2-oxopropyl phosphate + L-Glutamate (R03243, EC 2.6.1.9). Catalysed by histidinol-phosphate aminotransferase: Atc_0354, Atc_1389.
(8) L-Histidinol phosphate => L-Histidinol. L-Histidinol phosphate + H2O <=> L-Histidinol + Orthophosphate (R03013, EC 3.1.3.15). Catalysed by histidinol-phosphatase: Atc_1698.
(9) L-Histidinol => L-Histidinal. L-Histidinol + NAD+ <=> L-Histidinal + NADH + H+ (R03012, EC 1.1.1.23). Catalysed by histidinol dehydrogenase: Atc_0355.
(10) L-Histidinal => L-Histidine. L-Histidinal + H2O + NAD+ <=> L-Histidine + NADH + H+ (R01163, EC 1.1.1.23). Catalysed by histidinol dehydrogenase: Atc_0355.

Reaction sequence 5:
(1) Phosphoenolpyruvate + D-Erythrose 4-phosphate => 2-Dehydro-3-deoxy-D-arabino-heptonate 7-phosphate. Phosphoenolpyruvate + D-Erythrose 4-phosphate + H2O <=> 2-Dehydro-3-deoxy-D-arabino-heptonate 7-phosphate + Orthophosphate (R01826, EC 2.5.1.54). Catalysed by 3-deoxy-7-phosphoheptulonate synthase: Atc_0410, Atc_1390.
(2) 2-Dehydro-3-deoxy-D-arabino-heptonate 7-phosphate => 3-Dehydroquinate. 2-Dehydro-3-deoxy-D-arabino-heptonate 7-phosphate <=> 3-Dehydroquinate + Orthophosphate (R03083, EC 4.2.3.4). Catalysed by 3-dehydroquinate synthase: Atc_1777.
(3) 3-Dehydroquinate => 3-Dehydroshikimate. 3-Dehydroquinate <=> 3-Dehydroshikimate + H2O (R03084, EC 4.2.1.10). Catalysed by 3-dehydroquinate dehydratase II: Atc_2874.
(4) 3-Dehydroshikimate => Shikimate. Shikimate + NADP+ <=> 3-Dehydroshikimate + NADPH + H+ (R02413, EC 1.1.1.25). Catalysed by shikimate dehydrogenase: Atc_2858.
(5) Shikimate => Shikimate 3-phosphate. ATP + Shikimate <=> ADP + Shikimate 3-phosphate (R02412, EC 2.7.1.71). Catalysed by shikimate kinase: Atc_1776; shikimate kinase / 3-dehydroquinate synthase: Atc_1777.
(6) Shikimate 3-phosphate => 5-O-(1-Carboxyvinyl)-3-phosphoshikimate. Phosphoenolpyruvate + Shikimate 3-phosphate <=> Orthophosphate + 5-O-(1-Carboxyvinyl)-3-phosphoshikimate (R03460, EC 2.5.1.19). Catalysed by 3-phosphoshikimate 1-carboxyvinyltransferase: Atc_1392.
(7) 5-O-(1-Carboxyvinyl)-3-phosphoshikimate => Chorismate. 5-O-(1-Carboxyvinyl)-3-phosphoshikimate <=> Chorismate + Orthophosphate (R01714, EC 4.2.3.5). Catalysed by chorismate synthase: Atc_2154.

Reaction sequence 6:
(1) Chorismate => Anthranilate. Chorismate + Ammonia <=> Anthranilate + Pyruvate + H2O (R00985, EC 4.1.3.27). Catalysed by anthranilate synthase component I: Atc_0079; anthranilate synthase component II: Atc_0080. Alternatively: Chorismate + L-Glutamine <=> Anthranilate + Pyruvate + L-Glutamate (R00986, EC 4.1.3.27). Catalysed by anthranilate synthase component I: Atc_0079; anthranilate synthase component II: Atc_0080.
(2) Anthranilate => N-(5-Phospho-D-ribosyl)anthranilate. N-(5-Phospho-D-ribosyl)anthranilate + Diphosphate <=> Anthranilate + 5-Phospho-alpha-D-ribose 1-diphosphate (R01073, EC 2.4.2.18). Catalysed by anthranilate phosphoribosyltransferase: Atc_0081.
(3) N-(5-Phospho-D-ribosyl)anthranilate <=> 1-(2-Carboxyphenylamino)-1-deoxy-D-ribulose 5-phosphate (R03509, EC 5.3.1.24). Catalysed by phosphoribosylanthranilate isomerase: Atc_2173.
(4) 1-(2-Carboxyphenylamino)-1-deoxy-D-ribulose 5-phosphate => Indoleglycerol phosphate. 1-(2-Carboxyphenylamino)-1-deoxy-D-ribulose 5-phosphate <=> Indoleglycerol phosphate + CO2 + H2O (R03508, EC 4.1.1.48). Catalysed by indole-3-glycerol phosphate synthase: Atc_0082.
(5) Indoleglycerol phosphate => L-Tryptophan. L-Serine + Indoleglycerol phosphate <=> L-Tryptophan + D-Glyceraldehyde 3-phosphate + H2O (R02722, EC 4.2.1.20). Catalysed by tryptophan synthase alpha chain: Atc_2171; tryptophan synthase beta chain: Atc_2172.

Reaction sequence 7:
(1) Glycerone phosphate <=> D-Glyceraldehyde 3-phosphate. D-Glyceraldehyde 3-phosphate <=> Glycerone phosphate (R01015, EC 5.3.1.1). Catalysed by triosephosphate isomerase (TIM): Atc_2535.
(2) D-Glyceraldehyde 3-phosphate <=> 3-Phospho-D-glyceroyl phosphate. D-Glyceraldehyde 3-phosphate + Orthophosphate + NAD+ <=> 3-Phospho-D-glyceroyl phosphate + NADH + H+ (R01061, EC 1.2.1.12). Catalysed by glyceraldehyde 3-phosphate dehydrogenase (phosphorylating): Atc_0072.
(3) 3-Phospho-D-glyceroyl phosphate <=> 3-Phospho-D-glycerate. ATP + 3-Phospho-D-glycerate <=> ADP + 3-Phospho-D-glyceroyl phosphate (R01512, EC 2.7.2.3). Catalysed by phosphoglycerate kinase: Atc_0073.
(4) 3-Phospho-D-glycerate <=> 2-Phospho-D-glycerate. 2-Phospho-D-glycerate <=> 3-Phospho-D-glycerate (R01518, EC 5.4.2.12). Catalysed by 2,3-bisphosphoglycerate-independent phosphoglycerate mutase: Atc_1329, Atc_2668.
(5) 2-Phospho-D-glycerate <=> Phosphoenolpyruvate. 2-Phospho-D-glycerate <=> Phosphoenolpyruvate + H2O (R00658, EC 4.2.1.11). Catalysed by enolase 1/2/3: Atc_1827.
(6) Phosphoenolpyruvate => Pyruvate. ATP + Pyruvate <=> ADP + Phosphoenolpyruvate (R00200, EC 2.7.1.40). Catalysed by pyruvate kinase: Atc_0074, Atc_1530, Atc_2563.

Reaction sequence 8:
(1) L-Glutamate => N-Acetyl-L-glutamate. Acetyl-CoA + L-Glutamate <=> CoA + N-Acetyl-L-glutamate (R00259, EC 2.3.1.1). Catalysed by glutamate N-acetyltransferase / amino-acid N-acetyltransferase: Atc_2644; amino-acid N-acetyltransferase: Atc_0818.
(2) N-Acetyl-L-glutamate => N-Acetyl-L-glutamate 5-phosphate. ATP + N-Acetyl-L-glutamate <=> ADP + N-Acetyl-L-glutamate 5-phosphate (R02649, EC 2.7.2.8). Catalysed by acetylglutamate kinase: Atc_2614.
(3) N-Acetyl-L-glutamate 5-phosphate => N-Acetyl-L-glutamate 5-semialdehyde. N-Acetyl-L-glutamate 5-semialdehyde + Orthophosphate + NADP+ <=> N-Acetyl-L-glutamate 5-phosphate + NADPH + H+ (R03443, EC 1.2.1.38). Catalysed by N-acetyl-gamma-glutamyl-phosphate reductase: Atc_0442.
(4) N-Acetyl-L-glutamate 5-semialdehyde => N-Acetylornithine. N-Acetylornithine + 2-Oxoglutarate <=> N-Acetyl-L-glutamate 5-semialdehyde + L-Glutamate (R02283, EC 2.6.1.11). Catalysed by acetylornithine/N-succinyldiaminopimelate aminotransferase: Atc_2451.
(5) N-Acetylornithine => L-Ornithine. N-Acetylornithine + L-Glutamate <=> L-Ornithine + N-Acetyl-L-glutamate (R02282, EC 2.3.1.35). Catalysed by glutamate N-acetyltransferase / amino-acid N-acetyltransferase: Atc_2644.

Reaction sequence 9:
(1) D-Fructose 6-phosphate + D-Glyceraldehyde 3-phosphate <=> D-Erythrose 4-phosphate + D-Xylulose 5-phosphate (R01067, EC 2.2.1.1). Catalysed by transketolase: Atc_0071.
(2) D-Erythrose 4-phosphate + D-Fructose 6-phosphate <=> Sedoheptulose 7-phosphate + D-Glyceraldehyde 3-phosphate. Sedoheptulose 7-phosphate + D-Glyceraldehyde 3-phosphate <=> D-Erythrose 4-phosphate + D-Fructose 6-phosphate (R08575, EC 2.2.1.2). Catalysed by transaldolase: Atc_2446.
(3) Sedoheptulose 7-phosphate + D-Glyceraldehyde 3-phosphate <=> D-Ribose 5-phosphate + D-Xylulose 5-phosphate (R01641, EC 2.2.1.1). Catalysed by transketolase: Atc_0071.
(4) D-Xylulose 5-phosphate <=> D-Ribulose 5-phosphate. D-Ribulose 5-phosphate <=> D-Xylulose 5-phosphate (R01529, EC 5.1.3.1). Catalysed by ribulose-phosphate 3-epimerase: Atc_0077.
(5) D-Ribulose 5-phosphate <=> D-Ribose 5-phosphate. D-Ribose 5-phosphate <=> D-Ribulose 5-phosphate (R01056, EC 5.3.1.6). Catalysed by ribose 5-phosphate isomerase A: Atc_0645.

Reaction sequence 10:
(1) Oxaloacetate + Acetyl-CoA => Citrate. Citrate + CoA <=> Acetyl-CoA + H2O + Oxaloacetate (R00351, EC 2.3.3.1, 2.3.3.5). Catalysed by citrate synthase: Atc_0272.
(2) Citrate => Isocitrate. Citrate <=> cis-Aconitate + H2O (R01325, EC 4.2.1.3). Catalysed by aconitate hydratase: Atc_2441. Then: Isocitrate <=> cis-Aconitate + H2O (R01900, EC 4.2.1.3). Catalysed by aconitate hydratase: Atc_2441. Alternatively: Citrate <=> Isocitrate (R01324, EC 4.2.1.3). Catalysed by aconitate hydratase: Atc_2441.
(3) Isocitrate => 2-Oxoglutarate. Isocitrate + NADP+ <=> Oxalosuccinate + NADPH + H+ (R01899, EC 1.1.1.42). Catalysed by isocitrate dehydrogenase: Atc_2440. Then: Oxalosuccinate <=> 2-Oxoglutarate + CO2 (R00268, EC 1.1.1.42). Catalysed by isocitrate dehydrogenase: Atc_2440. Alternatively: Isocitrate + NADP+ <=> 2-Oxoglutarate + CO2 + NADPH + H+ (R00267, EC 1.1.1.42). Catalysed by isocitrate dehydrogenase: Atc_2440.

Reaction sequence 11:
(1) L-Glutamate => L-Glutamyl 5-phosphate. ATP + L-Glutamate <=> ADP + L-Glutamyl 5-phosphate (R00239, EC 2.7.2.11). Catalysed by glutamate 5-kinase: Atc_0142, Atc_1715, Atc_2700.
(2) L-Glutamyl 5-phosphate => L-Glutamate 5-semialdehyde. L-Glutamate 5-semialdehyde + Orthophosphate + NADP+ <=> L-Glutamyl 5-phosphate + NADPH + H+ (R03313, EC 1.2.1.41). Catalysed by glutamate-5-semialdehyde dehydrogenase: Atc_0418.
(3) L-Glutamate 5-semialdehyde => (S)-1-Pyrroline-5-carboxylate. L-Glutamate 5-semialdehyde <=> (S)-1-Pyrroline-5-carboxylate + H2O (R03314). Non-enzymatic.
(4) (S)-1-Pyrroline-5-carboxylate => L-Proline. L-Proline + NADP+ <=> (S)-1-Pyrroline-5-carboxylate + NADPH + H+ (R01251, EC 1.5.1.2). Catalysed by pyrroline-5-carboxylate reductase: Atc_2607.

Reaction sequence 12:
(1) Carbamoyl phosphate + L-Ornithine => L-Citrulline. Carbamoyl phosphate + L-Ornithine <=> Orthophosphate + L-Citrulline (R01398, EC 2.1.3.3). Catalysed by ornithine carbamoyltransferase: Atc_2452.
(2) L-Citrulline + L-Aspartate => N-(L-Arginino)succinate. ATP + L-Citrulline + L-Aspartate <=> AMP + Diphosphate + N-(L-Arginino)succinate (R01954, EC 6.3.4.5). Catalysed by argininosuccinate synthase: Atc_2453.
(3) N-(L-Arginino)succinate => L-Arginine + Fumarate. N-(L-Arginino)succinate <=> Fumarate + L-Arginine (R01086, EC 4.3.2.1). Catalysed by argininosuccinate lyase: Atc_2706.

Reaction sequence 13:
(1) Chorismate <=> Prephenate (R01715, EC 5.4.99.5). Catalysed by chorismate mutase / prephenate dehydratase: Atc_1388.
(2) Prephenate => 3-(4-Hydroxyphenyl)pyruvate. Prephenate + NAD+ <=> 3-(4-Hydroxyphenyl)pyruvate + CO2 + NADH + H+ (R01728, EC 1.3.1.12). Catalysed by prephenate dehydrogenase: Atc_1391.
(3) 3-(4-Hydroxyphenyl)pyruvate => L-Tyrosine. L-Tyrosine + 2-Oxoglutarate <=> 3-(4-Hydroxyphenyl)pyruvate + L-Glutamate (R00734, EC 2.6.1.1, 2.6.1.9). Catalysed by aspartate aminotransferase: Atc_0955; histidinol-phosphate aminotransferase: Atc_0354, Atc_1389.

Reaction sequence 14 (genes listed for only part of it):
(1) Pyruvate => (R)-2-Methylmalate. Reaction R07399. No gene is listed for this step.
(2) (R)-2-Methylmalate => 2-Methylmaleate. (R)-2-Methylmalate <=> 2-Methylmaleate + H2O (R03896, EC 4.2.1.35). Catalysed by 3-isopropylmalate/(R)-2-methylmalate dehydratase large subunit: Atc_0640; 3-isopropylmalate/(R)-2-methylmalate dehydratase small subunit: Atc_0642.
(3) 2-Methylmaleate => D-erythro-3-Methylmalate. 2-Methylmaleate + H2O <=> D-erythro-3-Methylmalate (R03898, EC 4.2.1.35). Catalysed by 3-isopropylmalate/(R)-2-methylmalate dehydratase large subunit: Atc_0640; 3-isopropylmalate/(R)-2-methylmalate dehydratase small subunit: Atc_0642.
(4) D-erythro-3-Methylmalate => 2-Oxobutanoate. 2-Oxobutanoate + CO2 + NADH + H+ <=> D-erythro-3-Methylmalate + NAD+ (R00994, EC 1.1.1.85). Catalysed by 3-isopropylmalate dehydrogenase: Atc_2177.

Reaction sequence 15 (genes listed for only part of it):
(1) 3-Phospho-D-glycerate <=> 3-Phosphonooxypyruvate. Reaction R01513. No gene is listed for this step.
(2) 3-Phosphonooxypyruvate <=> O-Phospho-L-serine. O-Phospho-L-serine + 2-Oxoglutarate <=> 3-Phosphonooxypyruvate + L-Glutamate (R04173, EC 2.6.1.52). Catalysed by phosphoserine aminotransferase: Atc_1387.
(3) O-Phospho-L-serine => L-Serine. O-Phospho-L-serine + H2O <=> L-Serine + Orthophosphate (R00582, EC 3.1.3.3). Catalysed by phosphoserine phosphatase: Atc_2487.

Reaction sequence 16 (genes listed for only part of it):
(1) D-Ribulose 5-phosphate + Formaldehyde <=> D-arabino-Hex-3-ulose 6-phosphate. Reaction R05338. No gene is listed for this step.
(2) D-arabino-Hex-3-ulose 6-phosphate <=> D-Fructose 6-phosphate. Reaction R05339. No gene is listed for this step.
(3) D-Fructose 6-phosphate <=> D-Fructose 1,6-bisphosphate. ATP + D-Fructose 6-phosphate <=> ADP + D-Fructose 1,6-bisphosphate (R00756, EC 2.7.1.11). Catalysed by 6-phosphofructokinase 2: Atc_1533.
(4) D-Fructose 1,6-bisphosphate <=> D-Glyceraldehyde 3-phosphate. D-Fructose 1,6-bisphosphate <=> Glycerone phosphate + D-Glyceraldehyde 3-phosphate (R01068, EC 4.1.2.13). Catalysed by fructose-bisphosphate aldolase, class II: Atc_0075; fructose-bisphosphate aldolase / 6-deoxy-5-ketofructose 1-phosphate synthase: Atc_1531.

Further reactions:
L-Threonine => 2-Oxobutanoate. L-Threonine <=> 2-Oxobutanoate + Ammonia (R00996, EC 4.3.1.19). Catalysed by threonine dehydratase: Atc_1318.
L-Methionine => S-Adenosyl-L-methionine. Orthophosphate + Diphosphate + S-Adenosyl-L-methionine <=> ATP + L-Methionine + H2O (R00177, EC 2.5.1.6). Catalysed by S-adenosylmethionine synthetase: Atc_0332.
S-Adenosyl-L-homocysteine => S-Ribosyl-L-homocysteine. S-Adenosyl-L-homocysteine + H2O <=> S-Ribosyl-L-homocysteine + Adenine (R00194, EC 3.2.2.9). Catalysed by adenosylhomocysteine nucleosidase: Atc_2239, Atc_m196, Atc_m198.
O-Phospho-L-homoserine => L-Threonine. O-Phospho-L-homoserine + H2O <=> L-Threonine + Orthophosphate (R01466, EC 4.2.3.1). Catalysed by threonine synthase: Atc_0311.
Prephenate => Phenylpyruvate. Prephenate <=> Phenylpyruvate + H2O + CO2 (R01373, EC 4.2.1.51). Catalysed by chorismate mutase / prephenate dehydratase: Atc_1388.
Phenylpyruvate => L-Phenylalanine. L-Phenylalanine + 2-Oxoglutarate <=> Phenylpyruvate + L-Glutamate (R00694, EC 2.6.1.1, 2.6.1.9). Catalysed by aspartate aminotransferase: Atc_0955; histidinol-phosphate aminotransferase: Atc_0354, Atc_1389.
L-Arogenate => L-Phenylalanine. L-Arogenate <=> L-Phenylalanine + H2O + CO2 (R00691, EC 4.2.1.51). Catalysed by chorismate mutase / prephenate dehydratase: Atc_1388.
L-Serine => O-Acetyl-L-serine. L-Serine + Acetyl-CoA <=> O-Acetyl-L-serine + CoA (R00586, EC 2.3.1.30). Catalysed by serine O-acetyltransferase: Atc_0825.
D-Ribose 5-phosphate => 5-Phospho-alpha-D-ribose 1-diphosphate. ATP + D-Ribose 5-phosphate <=> AMP + 5-Phospho-alpha-D-ribose 1-diphosphate (R01049, EC 2.7.6.1). Catalysed by ribose-phosphate pyrophosphokinase: Atc_0459.
3-Methyl-2-oxobutanoic acid => alpha-Isopropylmalate. alpha-Isopropylmalate + CoA <=> Acetyl-CoA + 3-Methyl-2-oxobutanoic acid + H2O (R01213, EC 2.3.3.13). Catalysed by 2-isopropylmalate synthase: Atc_2403.
alpha-Isopropylmalate => (2R,3S)-3-Isopropylmalate. (2R,3S)-3-Isopropylmalate <=> alpha-Isopropylmalate (R10170, EC 4.2.1.33). Catalysed by 3-isopropylmalate/(R)-2-methylmalate dehydratase large subunit: Atc_0640; 3-isopropylmalate/(R)-2-methylmalate dehydratase small subunit: Atc_0642.
(2R,3S)-3-Isopropylmalate => 4-Methyl-2-oxopentanoate. (2R,3S)-3-Isopropylmalate + NAD+ <=> 4-Methyl-2-oxopentanoate + CO2 + NADH + H+ (R10052, EC 1.1.1.85). Catalysed by 3-isopropylmalate dehydrogenase: Atc_2177.
L-Aspartate <=> Oxaloacetate. L-Aspartate + 2-Oxoglutarate <=> Oxaloacetate + L-Glutamate (R00355, EC 2.6.1.1). Catalysed by aspartate aminotransferase: Atc_0955.
L-Aspartate => L-Asparagine. ATP + L-Aspartate + L-Glutamine + H2O <=> AMP + Diphosphate + L-Asparagine + L-Glutamate (R00578, EC 6.3.5.4). Catalysed by asparagine synthase (glutamine-hydrolysing): Atc_0782.
L-Glutamate => L-Glutamine. ATP + L-Glutamate + Ammonia <=> ADP + Orthophosphate + L-Glutamine (R00253, EC 6.3.1.2). Catalysed by glutamine synthetase: Atc_0302, Atc_1864.
L-Glutamine => L-Glutamate. 2 L-Glutamate + NADP+ <=> L-Glutamine + 2-Oxoglutarate + NADPH + H+ (R00114, EC 1.4.1.13). Catalysed by glutamate synthase (NADPH) large chain: Atc_1780; glutamate synthase (NADPH) small chain: Atc_1781.
Glycine <=> L-Serine. 5,10-Methylenetetrahydrofolate + Glycine + H2O <=> Tetrahydrofolate + L-Serine (R00945, EC 2.1.2.1). Catalysed by glycine hydroxymethyltransferase: Atc_0579.
L-Serine => Pyruvate. L-Serine <=> Pyruvate + Ammonia (R00220, EC 4.3.1.19). Catalysed by threonine dehydratase: Atc_1318.
(S)-1-Pyrroline-5-carboxylate => L-Proline. L-Proline + NAD+ <=> (S)-1-Pyrroline-5-carboxylate + NADH + H+ (R01248, EC 1.5.1.2). Catalysed by pyrroline-5-carboxylate reductase: Atc_2607.
O-Acetyl-L-serine => S-Sulfo-L-cysteine. O-Acetyl-L-serine + Thiosulfate <=> S-Sulfo-L-cysteine + Acetate (R03132, EC 2.5.1.144). Catalysed by S-sulfo-L-cysteine synthase (O-acetyl-L-serine-dependent): Atc_0249.
L-Histidinol => L-Histidine. L-Histidinol + 2 NAD+ + H2O <=> L-Histidine + 2 NADH + 2 H+ (R01158, EC 1.1.1.23). Catalysed by histidinol dehydrogenase: Atc_0355.
L-Leucine <=> 4-Methyl-2-oxopentanoate. L-Leucine + 2-Oxoglutarate <=> 4-Methyl-2-oxopentanoate + L-Glutamate (R01090, EC 2.6.1.42). Catalysed by branched-chain amino acid aminotransferase: Atc_1972.

The pathway described above: Biosynthesis of amino acids - Acidithiobacillus caldus SM-1
KEGG pathway acu01230
Class: Pathway map

This map presents a modular architecture of the biosynthesis pathways of twenty amino acids, which may be viewed as consisting of the core part and its extensions. The core part is the KEGG module for conversion of three-carbon compounds from glyceraldehyde-3P to pyruvate, together with the pathways around serine and glycine. This KEGG module is the most conserved one in the KEGG MODULE database and is found in almost all the completely sequenced genomes. The extensions are the pathways containing the reaction modules RM001, RM033, RM032, and RM002 for biosynthesis of branched-chain amino acids (left) and basic amino acids (bottom), and the pathways for biosynthesis of histidine and aromatic amino acids (top right). It is interesting to note that the so-called essential amino acids that cannot be synthesized in human and other organisms generally appear in these extensions. Furthermore, the bottom extension of basic amino acids appears to be most divergent containing multiple pathways for lysine biosynthesis and multiple gene sets for arginine biosynthesis.

Modules complete in this genome:
Valine/isoleucine biosynthesis, pyruvate => valine / 2-oxobutanoate => isoleucine (M00019)
Shikimate pathway, phosphoenolpyruvate + erythrose-4P => chorismate (M00022)
Tryptophan biosynthesis, chorismate => tryptophan (M00023)
Histidine biosynthesis, PRPP => histidine (M00026)
Ornithine biosynthesis, glutamate => ornithine (M00028)
Citrate cycle, first carbon oxidation, oxaloacetate => 2-oxoglutarate (M00010)
Glycolysis, core module involving three-carbon compounds (M00002)
PRPP biosynthesis, ribose-5P => PRPP (M00005)
Pentose phosphate pathway, non-oxidative phase, fructose-6P => ribose-5P (M00007)
Proline biosynthesis, glutamate => proline (M00015)
Lysine biosynthesis, succinyl-DAP pathway, aspartate => lysine (M00016)
Methionine biosynthesis, aspartate => homoserine => methionine (M00017)
Threonine biosynthesis, aspartate => homoserine => threonine (M00018)
Isoleucine biosynthesis, threonine => 2-oxobutanoate => isoleucine (M00570)
Leucine biosynthesis, 2-oxoisovalerate => 2-oxoisocaproate (M00432)
Arginine biosynthesis, ornithine => arginine (M00844)
